AGORA 1.03 Ruminococcus torques L2-14: Urea cycle
Organism: Ruminococcus torques L2-14
8 reactions and 10 genes.

reaction | equation | compartment | EC | gene rule | PMID
N-acetylglutamate synthase | Acetyl-CoA + L-glutamate(1-) -> N-acetyl-L-glutamate(2-) + CoA + H+ | cytosol | 2.3.1.1 | 657313.3.peg.2520 or 657313.3.peg.2521 | -
Acetylornithine deacetylase, reversible | N(2)-acetyl-L-ornithine + H2O <-> acetate + Ornithine | cytosol | - | 657313.3.peg.1267 or 657313.3.peg.1722 or 657313.3.peg.2313 | -
ornithine carbamoyltransferase | Carbamoyl phosphate + Ornithine <-> L-citrulline + H+ + phosphate | cytosol | 2.1.3.3 | 657313.3.peg.2312 or 657313.3.peg.2924 | -
Ornithine Decarboxylase | H+ + Ornithine -> CO2 + Putrescine | cytosol | 4.1.1.17 | 657313.3.peg.2258 | -
Spermidine Synthase | S-Adenosylmethioninamine + Putrescine -> 5-Methylthioadenosine + H+ + Spermidine | cytosol | 2.5.1.16 | 657313.3.peg.516 | -
N-acetyl-g-glutamyl-phosphate reductase | 2-acetamido-5-oxopentanoate + NADP+ + phosphate <-> N-acetyl-L-gamma-glutamyl phosphate(3-) + H+ + NADPH | cytosol | 1.2.1.38 | 657313.3.peg.2519 | -
Arginase | L-argininium(1+) + H2O -> Ornithine + Urea | cytosol | 3.5.3.1 | - | -
L-Glutamate 5-Semialdehyde Dehydratase (Spontaneous) | L-Glutamate 5-semialdehyde -> 1-Pyrroline-5-carboxylate + H2O + H+ | cytosol | - | - | -

Genes: 657313.3.peg.2520, 657313.3.peg.2521, 657313.3.peg.1267, 657313.3.peg.1722, 657313.3.peg.2313, 657313.3.peg.2519, 657313.3.peg.2312, 657313.3.peg.2924, 657313.3.peg.2258, 657313.3.peg.516